EMBL GEMs Shigella flexneri 2a str 301: Cysteine Metabolism
Organism: Shigella flexneri 2a str 301
13 reactions and 31 genes.
The model file names no subsystems; reactions are grouped by the subsystem or pathway that their identifiers have in BiGG, VMH, KEGG or MetaCyc, so a group may be only a fragment of its pathway.

reaction | equation | compartment | EC | gene rule | PMID
AMPTASECG: Alanyl aminopeptidase (cys-gly) | Cys-Gly + H2O → L-Cysteine + Glycine | cytosol | 3.4.13.18 | NP_706237.1 or NP_706851.1 or NP_708362.1 or NP_708369.2 or NP_709941.1 | -
CYSDS: Cysteine Desulfhydrase | L-Cysteine + H2O → Hydrogen sulfide + Ammonium + Pyruvate | cytosol | 4.4.1.8 | NP_708824.1 or NP_709490.2 | -
CYSS: Cysteine synthase | O-Acetyl-L-serine + Hydrogen sulfide → Acetate + L-Cysteine + H+ | cytosol | 2.5.1.65 | NP_708269.1 or NP_708275.2 | -
CYSDSF: Cysteine desulfurase | L-Cysteine → L-Alanine + Sulfur | cytosol | - | NP_708369.2 | -
CYSDDS: D-cysteine desulfhydrase | D-Cysteine + H2O → Hydrogen sulfide + Ammonium + Pyruvate | cytosol | 4.4.1.15 | NP_707806.3 or NP_707808.1 | -
SADT2: Sulfate adenyltransferase | ATP + GTP + H2O + Sulfate → Adenosine 5'-phosphosulfate + GDP + Phosphate + Diphosphate | cytosol | 2.7.7.4 | NP_709113.2 or (NP_708556.1 and NP_708557.1) or (NP_708557.1 and NP_710114.2) | -
ADSK: Adenylyl-sulfate kinase | Adenosine 5'-phosphosulfate + ATP → ADP + H+ + 3'-Phosphoadenylyl sulfate | cytosol | 2.7.1.25 | NP_707954.3 or NP_708555.1 | -
PAPSR: Phosphoadenylyl-sulfate reductase (thioredoxin) | 3'-Phosphoadenylyl sulfate + Reduced thioredoxin → 2 H+ + Adenosine 3',5'-bisphosphate + Sulfite + Oxidized thioredoxin | cytosol | 1.8.4.8 | NP_706385.1 or NP_708560.2 or (NP_706385.1 and NP_708560.2) or (NP_708433.1 and NP_708560.2) or (NP_708560.2 and NP_709584.2) | -
BPNT: 3',5'-bisphosphate nucleotidase | H2O + Adenosine 3',5'-bisphosphate → AMP + Phosphate | cytosol | 3.1.3.7 | NP_709983.1 | -
SULR: Sulfite reductase  NADPH2 | 5 H+ + 3 Nicotinamide adenine dinucleotide phosphate - reduced + Sulfite → 3 H2O + Hydrogen sulfide + 3 Nicotinamide adenine dinucleotide phosphate | cytosol | 1.8.1.2 | NP_709555.1 or (NP_708561.1 and NP_708562.1) | -
PAPSR2: Phosphoadenylyl-sulfate reductase (glutaredoxin) | Glutaredoxin (reduced) + 3'-Phosphoadenylyl sulfate → Glutaredoxin (oxidized) + 2 H+ + Adenosine 3',5'-bisphosphate + Sulfite | cytosol | 1.8.4.8 | NP_708560.2 or (NP_706728.2 and NP_708560.2) or (NP_706985.1 and NP_708560.2) or (NP_707554.1 and NP_708560.2) or (NP_708560.2 and NP_709389.1) | -
SERAT: Serine O-acetyltransferase | Acetyl-CoA + L-Serine ⇌ O-Acetyl-L-serine + Coenzyme A | cytosol | 2.3.1.30 | NP_709386.1 | -
SLCYSS: O-acetyl-L-serine sulfhydrylase | O-Acetyl-L-serine + Thiosulfate → Acetate + S-Sulfo-L-cysteine | cytosol | 2.5.1.47 | NP_707826.1 or NP_708275.2 | -